Biosynthesis of vancomycin group antibiotics in Melissococcus plutonius (strain ATCC 35311 / CIP 104052 / LMG 20360 / NCIMB 702443)
Subsystem of Path2Models BMID000000141082, a genome-scale metabolic model of Melissococcus plutonius (strain ATCC 35311 / CIP 104052 / LMG 20360 / NCIMB 702443). It holds 1 reaction and 3 genes.
The model assigns no subsystems; reactions are grouped by the KEGG pathway of their KEGG reaction, so a group may be only a fragment of its pathway. Arrows are two-way because the pipeline did not curate directions.

1. dTDPglucose 4,6-hydro-lyase, EC 4.2.1.46
   H2O + dTDP-4-dehydro-6-deoxy-alpha-D-glucose <-> dTDP-alpha-D-glucose  (intracellular)
   Genes: MPTP_0804 or MetaCyc_GH20_804_MONOMER or MetaCyc_GH20_821_MONOMER

Genes: MPTP_0804, MetaCyc_GH20_804_MONOMER, MetaCyc_GH20_821_MONOMER